EMBL GEMs Exiguobacterium aurantiacum DSM 6208: Membrane bioenergetics
Organism: Exiguobacterium aurantiacum DSM 6208
3 reactions and 3 genes.
The model file names no subsystems; reactions are grouped by the subsystem or pathway that their identifiers have in BiGG, VMH, KEGG or MetaCyc, so a group may be only a fragment of its pathway.

reaction | equation | compartment | EC | gene rule | PMID
FMN reductase  NADPH dependent | FMN + H+ + Nicotinamide adenine dinucleotide phosphate - reduced => Nicotinamide adenine dinucleotide phosphate + Flavin mononucleotide reduced | cytosol | - | WP_029335750.1 | -
NADH dehydrogenase  Menaquinone 7  no proton | H+ + Nicotinamide adenine dinucleotide - reduced + Menaquinone 7 => Nicotinamide adenine dinucleotide + Menaquinol 7 | cytosol | - | WP_029334648.1 or WP_029334652.1 | -
Nitrate reductase | 2 H+ [cytosol] + Nitrate [cytosol] + Menaquinol 7 [cytosol] => H2O [cytosol] + Nitrite [cytosol] + 2 H+ [extracellular space] + Menaquinone 7 [cytosol] | several | - | - | -

Genes: WP_029335750.1, WP_029334648.1, WP_029334652.1